Histidine metabolism in Treponema succinifaciens DSM 2489
Subsystem of EMBL GEMs Treponema succinifaciens DSM 2489, a genome-scale metabolic model of Treponema succinifaciens DSM 2489. It holds 10 reactions and 9 genes.
The model file names no subsystems; reactions are grouped by the subsystem or pathway that their identifiers have in BiGG, VMH, KEGG or MetaCyc, so a group may be only a fragment of its pathway.

1. Phosphoribosylpyrophosphate synthetase (PRPPS), EC 2.7.6.1
   ATP + Alpha-D-Ribose 5-phosphate <-> AMP + H+ + 5-Phospho-alpha-D-ribose 1-diphosphate  (cytosol)
   Genes: prs

2. ATP phosphoribosyltransferase (ATPPRT), EC 2.4.2.17
   ATP + 5-Phospho-alpha-D-ribose 1-diphosphate -> Diphosphate + 1-(5-Phosphoribosyl)-ATP  (cytosol)
   Genes: hisG

3. Phosphoribosyl-ATP pyrophosphatase (PRATPP), EC 3.6.1.31
   H2O + 1-(5-Phosphoribosyl)-ATP -> H+ + Diphosphate + 1-(5-Phosphoribosyl)-AMP  (cytosol)
   Genes: hisIE

4. Phosphoribosyl-AMP cyclohydrolase (PRAMPC), EC 3.5.4.19
   H2O + 1-(5-Phosphoribosyl)-AMP -> 1-(5-Phosphoribosyl)-5-[(5-phosphoribosylamino)methylideneamino]imidazole-4-carboxamide  (cytosol)
   Genes: hisIE

5. 1-(5-phosphoribosyl)-5-[(5-phosphoribosylamino)methylideneamino)imidazole-4-carboxamide isomerase (PRMICI), EC 5.3.1.16
   1-(5-Phosphoribosyl)-5-[(5-phosphoribosylamino)methylideneamino]imidazole-4-carboxamide <-> 5-[(5-phospho-1-deoxyribulos-1-ylamino)methylideneamino]-1-(5-phosphoribosyl)imidazole-4-carboxamide  (cytosol)

6. Imidazole-glycerol-3-phosphate synthase (IG3PS), EC 4.1.3.-
   L-Glutamine + 5-[(5-phospho-1-deoxyribulos-1-ylamino)methylideneamino]-1-(5-phosphoribosyl)imidazole-4-carboxamide -> 5-Amino-1-(5-Phospho-D-ribosyl)imidazole-4-carboxamide + D-erythro-1-(Imidazol-4-yl)glycerol 3-phosphate + L-Glutamate + H+  (cytosol)
   Genes: hisF

7. Imidazoleglycerol-phosphate dehydratase (IGPDH), EC 4.2.1.19
   D-erythro-1-(Imidazol-4-yl)glycerol 3-phosphate -> H2O + 3-(Imidazol-4-yl)-2-oxopropyl phosphate  (cytosol)
   Genes: TRESU_RS12925

8. Histidinol-phosphate transaminase (HSTPT), EC 2.6.1.9
   L-Glutamate + 3-(Imidazol-4-yl)-2-oxopropyl phosphate -> 2-Oxoglutarate + L-Histidinol phosphate  (cytosol)
   Genes: hisC or TRESU_RS07540

9. Histidinol-phosphatase (HISTP), EC 3.1.3.15
   H2O + L-Histidinol phosphate -> L-Histidinol + Phosphate  (cytosol)
   Genes: TRESU_RS12350 or TRESU_RS12925

10. Histidinol dehydrogenase (HISTD), EC 1.1.1.23
   H2O + L-Histidinol + 2 NAD+ -> 3 H+ + L-Histidine + 2 NADH  (cytosol)
   Genes: hisD